Cardiolipin Biosynthesis CL(10:0/14:0/i-17:0/i-24:0) (SMP0177745, PW179437)

Organism: Homo sapiens
Category: Metabolite Pathway / Metabolic

Description
Cardiolipin (CL) is an important component of the inner mitochondrial membrane where it constitutes about 20% of the total lipid composition. It is essential for the optimal function of numerous enzymes that are involved in mitochondrial energy metabolism (Wikipedia). Cardiolipin biosynthesis occurs mainly in the mitochondria, but there also exists an alternative synthesis route for CDP-diacylglycerol that takes place in the endoplasmic reticulum. This second route may supplement this pathway. All membrane-localized enzymes are coloured dark green in the image. First, dihydroxyacetone phosphate (or glycerone phosphate) from glycolysis is used by the cytosolic enzyme glycerol-3-phosphate dehydrogenase [NAD(+)] to synthesize sn-glycerol 3-phosphate. Second, the mitochondrial outer membrane enzyme glycerol-3-phosphate acyltransferase esterifies an acyl-group to the sn-1 position of sn-glycerol 3-phosphate to form 1-acyl-sn-glycerol 3-phosphate (lysophosphatidic acid or LPA). Third, the enzyme 1-acyl-sn-glycerol-3-phosphate acyltransferase converts LPA into phosphatidic acid (PA or 1,2-diacyl-sn-glycerol 3-phosphate) by esterifying an acyl-group to the sn-2 position of the glycerol backbone. PA is then transferred to the inner mitochondrial membrane to continue cardiolipin synthesis. Fourth, magnesium-dependent phosphatidate cytidylyltransferase catalyzes the conversion of PA into CDP-diacylglycerol. Fifth, CDP-diacylglycerol--glycerol-3-phosphate 3-phosphatidyltransferase synthesizes phosphatidylglycerophosphate (PGP). Sixth, phosphatidylglycerophosphatase and protein-tyrosine phosphatase dephosphorylates PGP to form phosphatidylglycerol (PG). Last, cardiolipin synthase catalyzes the synthesis of cardiolipin by transferring a phosphatidyl group from a second CDP-diacylglycerol to PG. It requires a divalent metal cation cofactor.

Proteins
Glycerol-3-phosphate dehydrogenase [NAD(+)], cytoplasmic (GPD1, P21695); 1-Acyl-sn-glycerol-3-phosphate acyltransferase epsilon (AGPAT5, Q9NUQ2); Phosphatidate cytidylyltransferase 2 (CDS2, O95674); CDP-diacylglycerol--glycerol-3-phosphate 3-phosphatidyltransferase, mitochondrial (PGS1, Q32NB8); Phosphatidylglycerophosphatase and protein-tyrosine phosphatase 1 (PTPMT1, Q8WUK0); Cardiolipin synthase (CRLS1, Q9UJA2); Glycerol-3-phosphate acyltransferase

Genes in the diagram
GPAM

Metabolites
CDP-DG(10:0/14:0); CDP-DG(i-17:0/i-24:0); Coenzyme A; Cytidine monophosphate; Cytidine triphosphate; Decanoyl-CoA; Dihydroxyacetone phosphate; Glycerol 3-phosphate; Hydrogen Ion; LysoPA(10:0/0:0); NAD; NADH; PA(10:0/14:0); PG(16:0/16:0); PGP(10:0/14:0); Phosphate; Pyrophosphate; Tetradecanoyl-CoA ; Water

Reactions among these elements
1. Dihydroxyacetone phosphate + NADH => Glycerol 3-phosphate + NAD; enzyme: Glycerol-3-phosphate dehydrogenase [NAD(+)], cytoplasmic (GPD1)
2. Decanoyl-CoA + Glycerol 3-phosphate => Coenzyme A + LysoPA(10:0/0:0); enzyme: Glycerol-3-phosphate acyltransferase (GPAM), glycerol-3-phosphate acyltransferase
3. LysoPA(10:0/0:0) + Tetradecanoyl-CoA  => Coenzyme A + PA(10:0/14:0); enzyme: 1-Acyl-sn-glycerol-3-phosphate acyltransferase epsilon

References
PMID 16678169, PMID 21173190, PMID 22409430, PMID 18238778, PMID 24549054, PMID 7772607, PMID 14702039, PMID 17974005